iCN718 strain model 470.3354: Glutamate metabolism
Organism: Acinetobacter baumannii strain 470.3354
7 reactions and 13 genes.

1. Glutamine synthetase (GLNS), EC 6.3.1.2
   ATP C10H12N5O13P3 + L-Glutamate + Ammonium → ADP C10H12N5O10P2 + L-Glutamine + H+ + Phosphate  (cytosol)
   Genes: ABAYE1126 or ABAYE1425

2. Carbamoyl-phosphate synthase (glutamine-hydrolysing) (CBPS), EC 6.3.5.5
   2 ATP C10H12N5O13P3 + L-Glutamine + H2O + Bicarbonate → 2 ADP C10H12N5O10P2 + Carbamoyl phosphate + L-Glutamate + 2 H+ + Phosphate  (cytosol)
   Genes: carB [ABAYE0800] and ABAYE0801

3. Glutamyl-tRNA synthetase (GLUTRS), EC 6.1.1, 6.1.1.17, 6.1.1.24
   ATP C10H12N5O13P3 + L-Glutamate + TRNA (Glu) → AMP C10H12N5O7P + L-Glutamyl-tRNA(Glu) + Diphosphate  (cytosol)
   Genes: ABAYE0277

4. Glutamyl-tRNA(Gln) amidotransferase (GLNTRAT), EC 6.3.5.7
   ATP C10H12N5O13P3 + L-Glutamine + L-Glutamyl-tRNA(Gln) + H2O ⇌ ADP C10H12N5O10P2 + L-Glutaminyl-tRNA(Gln) + L-Glutamate + H+ + Phosphate  (cytosol)
   Genes: gatB [ABAYE0697] and ABAYE0698 and ABAYE0699

5. Glutaminyl-tRNA synthetase (GLNTRS), EC 6.1.1.18
   ATP C10H12N5O13P3 + L-Glutamine + TRNA(Gln) → AMP C10H12N5O7P + L-Glutaminyl-tRNA(Gln) + Diphosphate  (cytosol)
   Genes: ABAYE1455

6. Glutaminase (GLUN), EC 1.4.1.13, 1.4.7.1, 3.5.1.2
   L-Glutamine + H2O → L-Glutamate + Ammonium  (cytosol)
   Genes: ABAYE2832 or ABAYE2188

7. Glutamate synthase  NADH2 (GLUSx_copy2), EC 1.4.1.14
   2-Oxoglutarate + L-Glutamine + H+ + NADH → 2 L-Glutamate + NAD+  (cytosol)
   Genes: ABAYE0298 and ABAYE0299